Model Exported from COBRA Toolbox (hongzhonglu/yeast_GEM_multi_omics_analysis): C5-branched dibasic acid metabolism
Organism: Saccharomyces cerevisiae S288C
3 reactions and 2 genes.

reaction | equation | compartment | EC | gene rule | PMID
r_0668: itaconate-CoA ligase (ADP-forming) | ATP + CoA + itaconate <-> ADP + itaconyl-CoA + phosphate | cytoplasm | - | LSC2 and LSC1 | -
r_1008: spontaneous cis-aconitate(3-) to trans-aconitate | cis-aconitate <-> trans-aconitate | cytoplasm | - | - | -
r_1009: spontaneous cis-aconitate(3-) to trans-aconitate | cis-aconitate <-> trans-aconitate | cytoplasm | - | - | -